Model Exported from COBRA Toolbox (hongzhonglu/yeast_GEM_multi_omics_analysis): Butanoate metabolism
Organism: Saccharomyces cerevisiae S288C
6 reactions and 5 genes.

- (R,R)-2,3-butanediol + NAD <=> (R)-acetoin + H+ + NADH in the cytoplasm. (R,R)-butanediol dehydrogenase, encoded by BDH1.
- 2 acetaldehyde => (R)-acetoin in the cytoplasm. acetaldehyde condensation, encoded by PDC6 or PDC1 or PDC5.
- H+ + NADH + diacetyl => (R)-acetoin + NAD in the cytoplasm. (R)-Acetoin:NAD+ oxidoreductase, encoded by BDH2. added after new annotation (PR #142) | rxnDirection curated (PR #227)
- NAD + (R)-acetoin <=> H+ + diacetyl + NADH in the cytoplasm. Probable diacetyl reductase [(R)-acetoin forming] 2 (EC 1.1.1.303), encoded by BDH2. added after new annotation (PR #142)
- ATP + CoA + acetoacetate => acetoacetyl-CoA + AMP + diphosphate in the cytoplasm. Acetoacetate:CoA ligase (AMP-forming), no gene assigned.
- NAD + meso-2,3-butanediol <=> H+ + NADH + acetoin in the cytoplasm. meso-2,3-butanediol dehydrogenase, encoded by BDH2 or BDH1. New rxns from databases curation (PR #304)